One carbon pool by folate in Gardnerella vaginalis ATCC 14019
Subsystem of KBase model GCF_000159155.2, a genome-scale metabolic model of Gardnerella vaginalis ATCC 14019. It holds 7 reactions and 5 genes.
The model file names no subsystems; reactions are grouped by the subsystem or pathway that their identifiers have in BiGG, VMH, KEGG or MetaCyc, so a group may be only a fragment of its pathway.

1. 5-methyltetrahydrofolate:NADP+ oxidoreductase, EC 1.5.1.20
   NADP + 5-Methyltetrahydrofolate ⇌ NADPH + H+ + 5-10-Methylenetetrahydrofolate  (cytosol)
   Genes: HMPREF0421_20746 and HMPREF0421_20745

2. 5,10-methylenetetrahydrofolate:NADP+ oxidoreductase, EC 1.5.1.5
   NADP + 5-10-Methylenetetrahydrofolate ⇌ NADPH + 5-10-Methenyltetrahydrofolate  (cytosol)
   Genes: HMPREF0421_20985

3. 5,10-Methenyltetrahydrofolate 5-hydrolase(decyclizing), EC 3.5.4.9
   H2O + 5-10-Methenyltetrahydrofolate ⇌ H+ + 10-Formyltetrahydrofolate  (cytosol)
   Genes: HMPREF0421_20275 or HMPREF0421_20985

4. Formate:tetrahydrofolate ligase (ADP-forming), EC 6.3.4.3
   ATP + Formate + Tetrahydrofolate ⇌ ADP + Phosphate + 10-Formyltetrahydrofolate  (cytosol)
   Genes: HMPREF0421_20275

5. 5-methyltetrahydrofolate:NAD+ oxidoreductase, EC 1.5.1.20
   NAD + 5-Methyltetrahydrofolate ⇌ NADH + H+ + 5-10-Methylenetetrahydrofolate  (cytosol)
   Genes: HMPREF0421_20746 and HMPREF0421_20745

6. 5,6,7,8-Tetrahydrofolate:NADP+ oxidoreductase, EC 1.5.1.3
   NADP + Tetrahydrofolate ⇌ NADPH + H+ + Dihydrofolate  (cytosol)
   Genes: HMPREF0421_20548

7. Dihydrofolate:NADP+ oxidoreductase, EC 1.5.1.3
   NADP + Dihydrofolate ⇌ NADPH + H+ + Folate  (cytosol)
   Genes: HMPREF0421_20548

Genes: HMPREF0421_20746, HMPREF0421_20745, HMPREF0421_20985, HMPREF0421_20275, HMPREF0421_20548